A KEGG organism pathway
Organism: Vigna umbellata (ricebean) (Eukaryotes > Plants > Eudicots > Pea family)
Genes are placed on KEGG's reference pathway by orthology. The organism may not use every step.
Only part of this genome's gene assignments is listed here.

[Reaction sequence 1]
(1) ADP => dADP. dADP + Thioredoxin disulfide + H2O <=> Thioredoxin + ADP (R02017, EC 1.17.4.1). Catalysed by ribonucleoside-diphosphate reductase subunit M1: 124846402, 124847975; ribonucleoside-diphosphate reductase subunit M2: TSO2 (124838751), RNR2A (124840764), 124842437.
(2) dADP <=> dATP. ATP + dADP <=> ADP + dATP (R01137, EC 2.7.4.6). Catalysed by nucleoside-diphosphate kinase: 124824205, 124824207, NDPK2 (124837905), NDPK1 (124842696).
(3) New starting compound: GDP => dGDP. dGDP + Thioredoxin disulfide + H2O <=> GDP + Thioredoxin (R02019, EC 1.17.4.1). Catalysed by ribonucleoside-diphosphate reductase subunit M1: 124846402, 124847975; ribonucleoside-diphosphate reductase subunit M2: TSO2, RNR2A, 124842437.
(4) dGDP <=> dGTP. ATP + dGDP <=> ADP + dGTP (R01857, EC 2.7.4.6). Catalysed by nucleoside-diphosphate kinase: 124824205, 124824207, NDPK2, NDPK1.
(5) New starting compound: CDP => dCDP. dCDP + Thioredoxin disulfide + H2O <=> Thioredoxin + CDP (R02024, EC 1.17.4.1). Catalysed by ribonucleoside-diphosphate reductase subunit M1: 124846402, 124847975; ribonucleoside-diphosphate reductase subunit M2: TSO2, RNR2A, 124842437.
(6) dCDP <=> dCTP. ATP + dCDP <=> ADP + dCTP (R02326, EC 2.7.4.6). Catalysed by nucleoside-diphosphate kinase: 124824205, 124824207, NDPK2, NDPK1.
(7) New starting compound: UDP <=> dUDP. dUDP + Thioredoxin disulfide + H2O <=> Thioredoxin + UDP (R02018, EC 1.17.4.1). Catalysed by ribonucleoside-diphosphate reductase subunit M1: 124846402, 124847975; ribonucleoside-diphosphate reductase subunit M2: TSO2, RNR2A, 124842437.
(8) dUDP <=> dUTP. ATP + dUDP <=> ADP + dUTP (R02331, EC 2.7.4.6). Catalysed by nucleoside-diphosphate kinase: 124824205, 124824207, NDPK2, NDPK1.

[Reaction sequence 2]
(1) UDP <=> dUDP. Reaction R02018 (124846402, 124847975, TSO2, RNR2A, 124842437), as in step 7 of reaction sequence 1.
(2) dUDP <=> dUTP. Reaction R02331 (124824205, 124824207, NDPK2, NDPK1), as in step 8 of reaction sequence 1.
(3) dUTP => dUMP. dUTP + H2O <=> dUMP + Diphosphate (R02100, EC 3.6.1.23). Catalysed by dUTP diphosphatase: DUT1 (124842389), 124842394.
(4) dUMP => dTMP. dUMP + 5,10-Methylenetetrahydrofolate <=> Dihydrofolate + dTMP (R02101, EC 2.1.1.45). Catalysed by dihydrofolate reductase / thymidylate synthase: 124828953, 124831564, 124837385.
(5) dTMP => dTDP. ATP + dTMP <=> ADP + dTDP (R02094, EC 2.7.4.9). Catalysed by dTMP kinase: ZEU1 (124834670).
(6) dTDP <=> dTTP. ATP + dTDP <=> ADP + dTTP (R02093, EC 2.7.4.6). Catalysed by nucleoside-diphosphate kinase: 124824205, 124824207, NDPK2, NDPK1.

[Reaction sequence 3]
(1) IMP => Xanthosine 5'-phosphate. IMP + NAD+ + H2O <=> Xanthosine 5'-phosphate + NADH + H+ (R01130, EC 1.1.1.205). Catalysed by IMP dehydrogenase: 124838698.
(2) Xanthosine 5'-phosphate => GMP. ATP + Xanthosine 5'-phosphate + Ammonia <=> AMP + Diphosphate + GMP (R01230, EC 6.3.5.2). Catalysed by GMP synthase (glutamine-hydrolysing): 124830562. Alternatively: ATP + Xanthosine 5'-phosphate + L-Glutamine + H2O <=> AMP + Diphosphate + GMP + L-Glutamate (R01231, EC 6.3.5.2). Catalysed by GMP synthase (glutamine-hydrolysing): 124830562.
(3) GMP <=> GDP. ATP + GMP <=> ADP + GDP (R00332, EC 2.7.4.8). Catalysed by guanylate kinase: 124832367, 124842336, 124848596.
(4) GDP <=> GTP. ATP + GDP <=> ADP + GTP (R00330, EC 2.7.4.6). Catalysed by nucleoside-diphosphate kinase: 124824205, 124824207, NDPK2, NDPK1.

[Reaction sequence 4]
(1) UMP <=> UDP. ATP + UMP <=> ADP + UDP (R00158, EC 2.7.4.14, 2.7.4.22). Catalysed by uridylate kinase: 124833363; UMP-CMP kinase: 124840569, 124840570, 124844412.
(2) UDP <=> UTP. ATP + UDP <=> ADP + UTP (R00156, EC 2.7.4.6). Catalysed by nucleoside-diphosphate kinase: 124824205, 124824207, NDPK2, NDPK1.
(3) UTP => CTP. ATP + UTP + Ammonia <=> ADP + Orthophosphate + CTP (R00571, EC 6.3.4.2). Catalysed by CTP synthase: 124826549, 124844206, 124845621, 124846835. Alternatively: ATP + UTP + L-Glutamine + H2O <=> ADP + Orthophosphate + CTP + L-Glutamate (R00573, EC 6.3.4.2). Catalysed by CTP synthase: 124826549, 124844206, 124845621, 124846835.
(4) CTP <=> CDP. ATP + CDP <=> ADP + CTP (R00570, EC 2.7.4.6). Catalysed by nucleoside-diphosphate kinase: 124824205, 124824207, NDPK2, NDPK1.

[Reaction sequence 5]
(1) IMP => N6-(1,2-Dicarboxyethyl)-AMP. GTP + IMP + L-Aspartate <=> GDP + Orthophosphate + N6-(1,2-Dicarboxyethyl)-AMP (R01135, EC 6.3.4.4). Catalysed by adenylosuccinate synthase: ADSS (124840596).
(2) N6-(1,2-Dicarboxyethyl)-AMP => AMP. N6-(1,2-Dicarboxyethyl)-AMP <=> Fumarate + AMP (R01083, EC 4.3.2.2). Catalysed by adenylosuccinate lyase: 124841972.
(3) AMP <=> ADP. ATP + AMP <=> 2 ADP (R00127, EC 2.7.4.3). Catalysed by adenylate kinase: 124820847, 124828487, 124832590, ADK1 (124840612), 124845347, AMK2 (124847539); adenylate kinase: AAK6 (124834668).
(4) ADP <=> ATP. ATP + NDP <=> ADP + Nucleoside triphosphate (R00331, EC 2.7.4.6). Catalysed by nucleoside-diphosphate kinase: 124824205, 124824207, NDPK2, NDPK1.

[Reaction sequence 6 (genes listed for only part of it)]
(1) AMP => IMP. AMP + H2O <=> IMP + Ammonia (R00181, EC 3.5.4.6). Catalysed by AMP deaminase: FAC1 (124822422), 124848384.
(2) IMP => Inosine. IMP + H2O <=> Inosine + Orthophosphate (R01126, EC 3.1.3.5). Catalysed by 5'/3'-nucleotidase: 124839302, 124841718, 124843855, 124848253.
(3) From the substrate of step 1: AMP => Adenosine. AMP + H2O <=> Adenosine + Orthophosphate (R00183, EC 3.1.3.5). Catalysed by 5'/3'-nucleotidase: 124839302, 124841718, 124843855, 124848253.
(4) Adenosine => Inosine. Reaction R01560.
(5) Inosine <=> Hypoxanthine. Reaction R01863.
(6) Hypoxanthine => Xanthine. Hypoxanthine + NAD+ + H2O <=> Xanthine + NADH + H+ (R01768, EC 1.17.1.4). Catalysed by xanthine dehydrogenase/oxidase: LOC124825199 (124825199). Alternatively: Hypoxanthine + Oxygen + H2O <=> Xanthine + Hydrogen peroxide (R01769, EC 1.17.3.2). Catalysed by xanthine dehydrogenase/oxidase: LOC124825199.
(7) Xanthine => Urate. Xanthine + NAD+ + H2O <=> Urate + NADH + H+ (R02103, EC 1.17.1.4). Catalysed by xanthine dehydrogenase/oxidase: LOC124825199. Alternatively: Xanthine + H2O + Oxygen <=> Urate + Hydrogen peroxide (R02107, EC 1.17.3.2). Catalysed by xanthine dehydrogenase/oxidase: LOC124825199.

[Further reactions]
* GMP => Guanosine. GMP + H2O <=> Guanosine + Orthophosphate (R01227, EC 3.1.3.5). Catalysed by 5'/3'-nucleotidase: 124839302, 124841718, 124843855, 124848253.
* ADP => AMP. ADP + H2O <=> AMP + Orthophosphate (R00122, EC 3.6.1.5). Catalysed by apyrase: 124820364, 124842850; apyrase: 124824691, 124830899, 124840141, 124840142, 124840143.
* Adenine <=> AMP. AMP + Diphosphate <=> Adenine + 5-Phospho-alpha-D-ribose 1-diphosphate (R00190, EC 2.4.2.7). Catalysed by adenine phosphoribosyltransferase: 124819517, 124821001, 124827938, 124836738, 124843168.
* Hypoxanthine => IMP. IMP + Diphosphate <=> Hypoxanthine + 5-Phospho-alpha-D-ribose 1-diphosphate (R01132, EC 2.4.2.8). Catalysed by hypoxanthine phosphoribosyltransferase: HGPT (124837999).
* GDP => GMP. GDP + H2O <=> GMP + Orthophosphate (R00328, EC 3.6.1.5). Catalysed by apyrase: 124820364, 124842850; apyrase: 124824691, 124830899, 124840141, 124840142, 124840143.
* dGMP => Deoxyguanosine. dGMP + H2O <=> Deoxyguanosine + Orthophosphate (R01968, EC 3.1.3.5, 3.1.3.89). Catalysed by 5'/3'-nucleotidase: 124839302, 124841718, 124843855, 124848253; 5'-deoxynucleotidase: 124829615, 124834320.
* Guanine => GMP. GMP + Diphosphate <=> Guanine + 5-Phospho-alpha-D-ribose 1-diphosphate (R01229, EC 2.4.2.8). Catalysed by hypoxanthine phosphoribosyltransferase: HGPT.
* dGMP <=> dGDP. ATP + dGMP <=> ADP + dGDP (R02090, EC 2.7.4.8). Catalysed by guanylate kinase: 124832367, 124842336, 124848596.
* CDP => CMP. CDP + H2O <=> CMP + Orthophosphate (R00514, EC 3.6.1.5). Catalysed by apyrase: 124820364, 124842850; apyrase: 124824691, 124830899, 124840141, 124840142, 124840143.
* UMP => Uridine. UMP + H2O <=> Uridine + Orthophosphate (R00963, EC 3.1.3.5). Catalysed by 5'/3'-nucleotidase: 124839302, 124841718, 124843855, 124848253.
* Uridine => UMP. ATP + Uridine <=> ADP + UMP (R00964, EC 2.7.1.48). Catalysed by uridine kinase: LOC124819614 (124819614), LOC124827091 (124827091), LOC124835837 (124835837), LOC124837962 (124837962), LOC124838054 (124838054), 124838789, LOC124839181 (124839181), LOC124841041 (124841041), LOC124848777 (124848777).
* Uridine => UMP. GTP + Uridine <=> GDP + UMP (R00968, EC 2.7.1.48). Catalysed by uridine kinase: LOC124819614, LOC124827091, LOC124835837, LOC124837962, LOC124838054, 124838789, LOC124839181, LOC124841041, LOC124848777.
* Uridine => Uracil. Uridine + H2O <=> Uracil + D-Ribose (R01080, EC 3.2.2.3). Catalysed by uridine nucleosidase: LOC124833102 (124833102), URH1 (124842444), LOC148201263 (148201263).
* CMP => Cytidine. CMP + H2O <=> Cytidine + Orthophosphate (R00511, EC 3.1.3.5, 3.1.3.91). Catalysed by 5'/3'-nucleotidase: 124839302, 124841718, 124843855, 124848253; 7-methylguanosine nucleotidase: 124828416, 124828417, 124828418, 124828426.
* Cytidine => CMP. ATP + Cytidine <=> ADP + CMP (R00513, EC 2.7.1.48). Catalysed by uridine kinase: LOC124819614, LOC124827091, LOC124835837, LOC124837962, LOC124838054, 124838789, LOC124839181, LOC124841041, LOC124848777.
* CMP <=> CDP. ATP + CMP <=> ADP + CDP (R00512, EC 2.7.4.14). Catalysed by UMP-CMP kinase: 124840569, 124840570, 124844412.
* Cytidine => CMP. GTP + Cytidine <=> GDP + CMP (R00517, EC 2.7.1.48). Catalysed by uridine kinase: LOC124819614, LOC124827091, LOC124835837, LOC124837962, LOC124838054, 124838789, LOC124839181, LOC124841041, LOC124848777.
* Cytidine => Uridine. Cytidine + H2O <=> Uridine + Ammonia (R01878, EC 3.5.4.5). Catalysed by cytidine deaminase: 124822452, 124823269.
* dCTP => dCMP. dCTP + H2O <=> dCMP + Diphosphate (R01668, EC 3.6.1.12). Catalysed by dCTP diphosphatase: 124820199, 124821835, 124827087.
* dCMP => dUMP. dCMP + H2O <=> dUMP + Ammonia (R01663, EC 3.5.4.12). Catalysed by dCMP deaminase: 124835062.
* dUMP => dUDP. ATP + dUMP <=> ADP + dUDP (R02098, EC 2.7.4.9). Catalysed by dTMP kinase: ZEU1.
* dUMP => Deoxyuridine. dUMP + H2O <=> Deoxyuridine + Orthophosphate (R02102, EC 3.1.3.5, 3.1.3.89). Catalysed by 5'/3'-nucleotidase: 124839302, 124841718, 124843855, 124848253; 5'-deoxynucleotidase: 124829615, 124834320.
* Deoxyuridine => dUMP. ATP + Deoxyuridine <=> ADP + dUMP (R02099, EC 2.7.1.21). Catalysed by thymidine kinase: 124825333, 124839439.
* dCMP => Deoxycytidine. dCMP + H2O <=> Deoxycytidine + Orthophosphate (R01664, EC 3.1.3.5, 3.1.3.89). Catalysed by 5'/3'-nucleotidase: 124839302, 124841718, 124843855, 124848253; 5'-deoxynucleotidase: 124829615, 124834320.
* dCMP <=> dCDP. ATP + dCMP <=> ADP + dCDP (R01665, EC 2.7.4.14). Catalysed by UMP-CMP kinase: 124840569, 124840570, 124844412.
* Deoxycytidine => Deoxyuridine. Deoxycytidine + H2O <=> Deoxyuridine + Ammonia (R02485, EC 3.5.4.5). Catalysed by cytidine deaminase: 124822452, 124823269.
* dTMP => Thymidine. dTMP + H2O <=> Thymidine + Orthophosphate (R01569, EC 3.1.3.5, 3.1.3.89). Catalysed by 5'/3'-nucleotidase: 124839302, 124841718, 124843855, 124848253; 5'-deoxynucleotidase: 124829615, 124834320.
* Thymidine => dTMP. ATP + Thymidine <=> ADP + dTMP (R01567, EC 2.7.1.21). Catalysed by thymidine kinase: 124825333, 124839439.
* dTDP => dTMP. dTDP + H2O <=> dTMP + Orthophosphate (R02092, EC 3.6.1.5). Catalysed by apyrase: 124820364, 124842850; apyrase: 124824691, 124830899, 124840141, 124840142, 124840143.
* dTTP => dTDP. dTTP + H2O <=> dTDP + Orthophosphate (R02095, EC 3.6.1.5). Catalysed by apyrase: 124820364, 124842850; apyrase: 124824691, 124830899, 124840141, 124840142, 124840143.
* dTTP => dTMP. dTTP + H2O <=> dTMP + Diphosphate (R11323, EC 3.6.1.9). Catalysed by ectonucleotide pyrophosphatase/phosphodiesterase family member 1/3: LOC124845738 (124845738).
* Adenosine <=> AMP. ATP + Adenosine <=> ADP + AMP (R00185, EC 2.7.1.20). Catalysed by adenosine kinase: 124828843.
* Xanthine => Xanthosine 5'-phosphate. Xanthosine 5'-phosphate + Diphosphate <=> Xanthine + 5-Phospho-alpha-D-ribose 1-diphosphate (R02142, EC 2.4.2.8). Catalysed by hypoxanthine phosphoribosyltransferase: HGPT.
* Xanthosine 5'-phosphate => Xanthosine. Xanthosine 5'-phosphate + H2O <=> Xanthosine + Orthophosphate (R02719, EC 3.1.3.5). Catalysed by 5'/3'-nucleotidase: 124839302, 124841718, 124843855, 124848253.
* ATP => ADP. ATP + H2O <=> ADP + Orthophosphate (R00086, EC 3.6.1.15, 3.6.1.5). Catalysed by apyrase: 124820364, 124842850; nucleoside-triphosphatase: 124821294, 124837795; apyrase: 124824691, 124830899, 124840141, 124840142, 124840143.
* ATP => AMP. ATP + H2O <=> AMP + Diphosphate (R00087, EC 3.6.1.9). Catalysed by ectonucleotide pyrophosphatase/phosphodiesterase family member 1/3: LOC124845738.
* GTP => GDP. GTP + H2O <=> GDP + Orthophosphate (R00335, EC 3.6.1.5). Catalysed by apyrase: 124820364, 124842850; apyrase: 124824691, 124830899, 124840141, 124840142, 124840143.
* GTP => GMP. GTP + H2O <=> GMP + Diphosphate (R00426, EC 3.6.1.9). Catalysed by ectonucleotide pyrophosphatase/phosphodiesterase family member 1/3: LOC124845738.
* UTP => UDP. UTP + H2O <=> UDP + Orthophosphate (R00159, EC 3.6.1.5). Catalysed by apyrase: 124820364, 124842850; apyrase: 124824691, 124830899, 124840141, 124840142, 124840143.
* UTP => UMP. UTP + H2O <=> UMP + Diphosphate (R00662, EC 3.6.1.9). Catalysed by ectonucleotide pyrophosphatase/phosphodiesterase family member 1/3: LOC124845738.
* CTP => CMP. CTP + H2O <=> CMP + Diphosphate (R00515, EC 3.6.1.9). Catalysed by ectonucleotide pyrophosphatase/phosphodiesterase family member 1/3: LOC124845738.
* CTP => CDP. CTP + H2O <=> CDP + Orthophosphate (R00569, EC 3.6.1.5). Catalysed by apyrase: 124820364, 124842850; apyrase: 124824691, 124830899, 124840141, 124840142, 124840143.
* XTP => Xanthosine 5'-phosphate. XTP + H2O <=> Xanthosine 5'-phosphate + Diphosphate (R02720, EC 3.6.1.66). Catalysed by XTP/dITP diphosphohydrolase: 124838735.
* dIDP <=> dITP. ATP + dIDP <=> ADP + dITP (R03530, EC 2.7.4.6). Catalysed by nucleoside-diphosphate kinase: 124824205, 124824207, NDPK2, NDPK1.
* dITP => 2'-Deoxyinosine 5'-phosphate. dITP + H2O <=> 2'-Deoxyinosine 5'-phosphate + Diphosphate (R03531, EC 3.6.1.66). Catalysed by XTP/dITP diphosphohydrolase: 124838735.
* 2'-Deoxyinosine 5'-phosphate => Deoxyinosine. 2'-Deoxyinosine 5'-phosphate + H2O <=> Deoxyinosine + Orthophosphate (R12958, EC 3.1.3.5, 3.1.3.89). Catalysed by 5'/3'-nucleotidase: 124839302, 124841718, 124843855, 124848253; 5'-deoxynucleotidase: 124829615, 124834320.
* ITP => IDP. ITP + H2O <=> IDP + Orthophosphate (R00719, EC 3.6.1.5). Catalysed by apyrase: 124820364, 124842850; apyrase: 124824691, 124830899, 124840141, 124840142, 124840143.
* IDP <=> ITP. ATP + IDP <=> ADP + ITP (R00722, EC 2.7.4.6). Catalysed by nucleoside-diphosphate kinase: 124824205, 124824207, NDPK2, NDPK1.
* IDP => IMP. IDP + H2O <=> IMP + Orthophosphate (R00961, EC 3.6.1.5). Catalysed by apyrase: 124820364, 124842850; apyrase: 124824691, 124830899, 124840141, 124840142, 124840143.
* dAMP <=> dADP. ATP + dAMP <=> ADP + dADP (R01547, EC 2.7.4.3). Catalysed by adenylate kinase: 124820847, 124828487, 124832590, ADK1, 124845347, AMK2; adenylate kinase: AAK6.
* dAMP => Deoxyadenosine. dAMP + H2O <=> Deoxyadenosine + Orthophosphate (R02088, EC 3.1.3.5, 3.1.3.89). Catalysed by 5'/3'-nucleotidase: 124839302, 124841718, 124843855, 124848253; 5'-deoxynucleotidase: 124829615, 124834320.

This pathway is Nucleotide metabolism - Vigna umbellata (ricebean).
KEGG pathway vum01232
Class: Pathway map

[Modules complete in this genome]
* Adenine ribonucleotide biosynthesis, IMP => ADP,ATP (M00049)
* Guanine ribonucleotide biosynthesis, IMP => GDP,GTP (M00050)
* Pyrimidine ribonucleotide biosynthesis, UMP => UDP/UTP,CDP/CTP (M00052)
* Deoxyribonucleotide biosynthesis, ADP/GDP/CDP/UDP => dATP/dGTP/dCTP/dUTP (M00053)
* Pyrimidine deoxyribonucleotide biosynthesis, UDP => dTTP (M00938)
